Glucosinolate biosynthesis in Cutibacterium avidum 44067
Subsystem of 1170318.3 (emmamglass/PATHGENN), a genome-scale metabolic model of Cutibacterium avidum 44067. It holds 6 reactions and 1 gene.
The model file names no subsystems; reactions are grouped by the subsystem or pathway that their identifiers have in BiGG, VMH, KEGG or MetaCyc, so a group may be only a fragment of its pathway.
Identifiers like pra:PALO_04255 are KEGG genes, often of other species, which seem to stand in for this genome's matching genes.

reaction | equation | compartment | EC | gene rule | PMID
rxn13975_c: 2-(2'-methylthio)ethylmalate hydroxymutase | 2-(2'-Methylthio)ethylmalate ⇌ 3-(2'-Methylthio)ethylmalate | cytosol | 5.4.4.- | pra:PALO_04255 | -
rxn14156_c: 2-(3'-methylthio)heptylmalate hydroxymutase | 2-(7'-Methylthio)heptylmalate ⇌ 3-(7'-Methylthio)heptylmalate | cytosol | 5.4.4.- | pra:PALO_04255 | -
rxn14059_c: 2-(3'-methylthio)butylmalate hydroxymutase | 2-(4'-Methylthio)butylmalate ⇌ 3-(4'-Methylthio)butylmalate | cytosol | 5.4.4.- | pra:PALO_04255 | -
rxn14278_c: 2-(3'-methylthio)pentylmalate hydroxymutase | 2-(5'-Methylthio)pentylmalate ⇌ 3-(5'-Methylthio)pentylmalate | cytosol | 5.4.4.- | pra:PALO_04255 | -
rxn13995_c: 2-(3'-methylthio)hexylmalate hydroxymutase | 2-(6'-Methylthio)hexylmalate ⇌ 3-(6'-Methylthio)hexylmalate | cytosol | 5.4.4.- | pra:PALO_04255 | -
rxn14248_c: 2-(3'-methylthio)propylmalate hydroxymutase | 2-(3'-Methylthio)propylmalate ⇌ 3-(3'-Methylthio)propylmalate | cytosol | 5.4.4.- | pra:PALO_04255 | -